anandamide biosynthesis II in an organism or community that the file does not name
Subsystem of Oscillatoria-nigro-viridis (paromita98/RECONSTRUCTION-OF-GENOME-SCALE-METABOLIC-MODEL), a genome-scale metabolic model of an organism or community that the file does not name. It holds 21 reactions and 2 genes.

- CDPcholine + 1,2-Diacyl-sn-glycerol -> H+ + CMP + Lecithin in the cytosol. CDP-choline:1,2-diacyl-sn-glycerol cholinephosphotransferase (EC 2.7.8.2, 2.7.8.16), encoded by NC_019729_1_2773506_2774414.
- Acyl-CoA + 2-Acyl-sn-glycerol 3-phosphate -> H+ + CoA + 1,2-diacyl-sn-glycerol 3-phosphate in the cytosol. Acyl-CoA:2-acyl-sn-glycerol-3-phosphate O-acyltransferase (EC 2.3.1.51), encoded by NC_019729_1_2947721_2947161.
- CDPcholine + 1-Alkyl-2-acetyl-sn-glycerol <-> H+ + CMP + 2-Acetyl-1-alkyl-sn-glycero-3-phosphocholine in the cytosol. CDP-choline:1-alkyl-2-acetylglycerol cholinephosphotransferase (EC 2.7.8.2, 2.7.8.16), encoded by NC_019729_1_2773506_2774414.
- CMP-2-trimethylaminoethylphosphonate + 1,2-Diacyl-sn-glycerol <-> H+ + CMP + Diacylglyceryl-2-trimethylaminoethylphosphonate in the cytosol. CMP-N-trimethyl-2-aminoethylphosphonate:1,2-diacylglycerol cholinephosphotransferase (EC 2.7.8.2, 2.7.8.16), encoded by NC_019729_1_2773506_2774414.
- CDPcholine + 1-Alkyl-2-acylglycerol <-> H+ + CMP + 1-Radyl-2-acyl-sn-glycero-3-phosphocholine in the cytosol. rxn07266 (EC 2.7.8.2, 2.7.8.16), encoded by NC_019729_1_2773506_2774414.
- H+ + Dodecanoyl-ACP + 1-dodecanoyl-sn-glycerol 3-phosphate -> ACP + 1,2-didodecanoyl-sn-glycerol 3-phosphate in the cytosol. 1-tetradecanoyl-sn-glycerol 3-phosphate O-acyltransferase (n-C12:0) (EC 2.3.1.51), encoded by NC_019729_1_2947721_2947161.
- H+ + Myristoyl-ACP + 1-tetradecanoyl-sn-glycerol 3-phosphate <-> ACP + 1,2-ditetradecanoyl-sn-glycerol 3-phosphate in the cytosol. 1-tetradecanoyl-sn-glycerol 3-phosphate O-acyltransferase (n-C14:0) (EC 2.3.1.51), encoded by NC_019729_1_2947721_2947161.
- Tetradecenoyl-ACP + 1-tetradec-7-enoyl-sn-glycerol 3-phosphate -> ACP + 1,2-ditetradec-7-enoyl-sn-glycerol 3-phosphate in the cytosol. 1-tetradec-7-enoyl-sn-glycerol 3-phosphate O-acyltransferase (n-C14:1) (EC 2.3.1.51), encoded by NC_019729_1_2947721_2947161.
- Palmitoyl-ACP + 1-hexadecanoyl-sn-glycerol 3-phosphate -> ACP + 1,2-dihexadecanoyl-sn-glycerol 3-phosphate in the cytosol. 1-hexadecanoyl-sn-glycerol 3-phosphate O-acyltransferase (n-C16:0) (EC 2.3.1.51), encoded by NC_019729_1_2947721_2947161.
- Hexadecenoyl-ACP + 1-hexadec-9-enoyl-sn-glycerol 3-phosphate -> ACP + 1,2-dihexadec-9-enoyl-sn-glycerol 3-phosphate in the cytosol. 1-hexadec-7-enoyl-sn-glycerol 3-phosphate O-acyltransferase (n-C16:1) (EC 2.3.1.51), encoded by NC_019729_1_2947721_2947161.
- H+ + Octadecanoyl-ACP + 1-octadecanoyl-sn-glycerol 3-phosphate -> ACP + 1,2-dioctadecanoyl-sn-glycerol 3-phosphate in the cytosol. 1-octadecanoyl-sn-glycerol 3-phosphate O-acyltransferase (n-C18:0) (EC 2.3.1.51), encoded by NC_019729_1_2947721_2947161.
- Octadecenoyl-ACP + 1-octadec-11-enoyl-sn-glycerol 3-phosphate -> ACP + 1,2-dioctadec-11-enoyl-sn-glycerol 3-phosphate in the cytosol. 1-octadec-7-enoyl-sn-glycerol 3-phosphate O-acyltransferase (n-C18:1) (EC 2.3.1.51), encoded by NC_019729_1_2947721_2947161.
- Palmitoyl-CoA + 1-hexadecanoyl-sn-glycerol 3-phosphate -> CoA + 1,2-dihexadecanoyl-sn-glycerol 3-phosphate in the cytosol. palmitoyl-1-acylglycerol-3-phosphate O-acyltransferase (EC 2.3.1.51), encoded by NC_019729_1_2947721_2947161.
- H+ + Myristoyl-CoA + 1-tetradecanoyl-sn-glycerol 3-phosphate -> CoA + 1,2-ditetradecanoyl-sn-glycerol 3-phosphate in the cytosol. myristoyl-1-acylglycerol-3-phosphate O-acyltransferase (EC 2.3.1.51), encoded by NC_019729_1_2947721_2947161.
- H+ + strcoa + 1-octadecanoyl-sn-glycerol 3-phosphate -> CoA + 1,2-dioctadecanoyl-sn-glycerol 3-phosphate in the cytosol. stearoyl-1-acylglycerol-3-phosphate O-acyltransferase (EC 2.3.1.51), encoded by NC_019729_1_2947721_2947161.
- fa11coa + 1-isoheptadecanoyl-sn-glycerol 3-phosphate -> H+ + CoA + 1,2-diisoheptadecanoyl-sn-glycerol 3-phosphate in the cytosol. isoheptadecanoyl-1-acylglycerol-3-phosphate O-acyltransferase (EC 2.3.1.51), encoded by NC_019729_1_2947721_2947161.
- fa12coa + 1-anteisoheptadecanoyl-sn-glycerol 3-phosphate -> H+ + CoA + 1,2-dianteisoheptadecanoyl-sn-glycerol 3-phosphate in the cytosol. anteisoheptadecanoyl-1-acylglycerol-3-phosphate O-acyltransferase (EC 2.3.1.51), encoded by NC_019729_1_2947721_2947161.
- fa1coa + 1-isotetradecanoyl-sn-glycerol 3-phosphate -> H+ + CoA + 1,2-diisotetradecanoyl-sn-glycerol 3-phosphate in the cytosol. isotetradecanoyl-1-acylglycerol-3-phosphate O-acyltransferase (EC 2.3.1.51), encoded by NC_019729_1_2947721_2947161.
- fa3coa + 1-isopentadecanoyl-sn-glycerol 3-phosphate -> H+ + CoA + 1,2-diisopentadecanoyl-sn-glycerol 3-phosphate in the cytosol. isopentadecanoyl-1-acylglycerol-3-phosphate O-acyltransferase (EC 2.3.1.51), encoded by NC_019729_1_2947721_2947161.
- fa4coa + 1-anteisopentadecanoyl-sn-glycerol 3-phosphate -> H+ + CoA + 1,2-dianteisopentadecanoyl-sn-glycerol 3-phosphate in the cytosol. anteisopentadecanoyl-1-acylglycerol-3-phosphate O-acyltransferase (EC 2.3.1.51), encoded by NC_019729_1_2947721_2947161.
- fa6coa + 1-isohexadecanoyl-sn-glycerol 3-phosphate -> H+ + CoA + 1,2-diisohexadecanoyl-sn-glycerol 3-phosphate in the cytosol. isohexadecanoyl-1-acylglycerol-3-phosphate O-acyltransferase (EC 2.3.1.51), encoded by NC_019729_1_2947721_2947161.

Genes: NC_019729_1_2773506_2774414, NC_019729_1_2947721_2947161